Cardiolipin Biosynthesis CL(16:0/18:1(9Z)/18:0/20:3(11Z,14Z,17Z)) (SMP0280559)

Organism: Mus musculus
Category: Metabolite Pathway / Metabolic

Summary:
Cardiolipin (CL) is an important component of the inner mitochondrial membrane where it constitutes about 20% of the total lipid composition. It is essential for the optimal function of numerous enzymes that are involved in mitochondrial energy metabolism (Wikipedia). Cardiolipin biosynthesis occurs mainly in the mitochondria, but there also exists an alternative synthesis route for CDP-diacylglycerol that takes place in the endoplasmic reticulum. This second route may supplement this pathway. All membrane-localized enzymes are coloured dark green in the image. First, dihydroxyacetone phosphate (or glycerone phosphate) from glycolysis is used by the cytosolic enzyme glycerol-3-phosphate dehydrogenase [NAD(+)] to synthesize sn-glycerol 3-phosphate. Second, the mitochondrial outer membrane enzyme glycerol-3-phosphate acyltransferase esterifies an acyl-group to the sn-1 position of sn-glycerol 3-phosphate to form 1-acyl-sn-glycerol 3-phosphate (lysophosphatidic acid or LPA). Third, the enzyme 1-acyl-sn-glycerol-3-phosphate acyltransferase converts LPA into phosphatidic acid (PA or 1,2-diacyl-sn-glycerol 3-phosphate) by esterifying an acyl-group to the sn-2 position of the glycerol backbone. PA is then transferred to the inner mitochondrial membrane to continue cardiolipin synthesis. Fourth, magnesium-dependent phosphatidate cytidylyltransferase catalyzes the conversion of PA into CDP-diacylglycerol. Fifth, CDP-diacylglycerol--glycerol-3-phosphate 3-phosphatidyltransferase synthesizes phosphatidylglycerophosphate (PGP). Sixth, phosphatidylglycerophosphatase and protein-tyrosine phosphatase dephosphorylates PGP to form phosphatidylglycerol (PG). Last, cardiolipin synthase catalyzes the synthesis of cardiolipin by transferring a phosphatidyl group from a second CDP-diacylglycerol to PG. It requires a divalent metal cation cofactor.

Reactions among these elements:
1. Dihydroxyacetone phosphate + NADH => Glycerol 3-phosphate + NAD; catalysed by Glycerol-3-phosphate dehydrogenase [NAD(+)], cytoplasmic (Gpd1)
2. LysoPA(16:0/0:0) + Oleoyl-CoA => PA(16:0/18:1(9Z)) + Coenzyme A; catalysed by 1-Acyl-sn-glycerol-3-phosphate acyltransferase epsilon (Agpat5)
3. Cytidine triphosphate + PA(16:0/18:1(9Z)) => Pyrophosphate + CDP-DG(16:0/18:1(9Z)); catalysed by Phosphatidate cytidylyltransferase 2 (Cds2)
4. CDP-DG(16:0/18:1(9Z)) + Glycerol 3-phosphate => PGP(16:0/18:1(9Z)) + Cytidine monophosphate; catalysed by CDP-diacylglycerol--glycerol-3-phosphate 3-phosphatidyltransferase, mitochondrial (Pgs1)

Proteins:
Glycerol-3-phosphate dehydrogenase [NAD(+)], cytoplasmic (Gpd1, P13707); Glycerol-3-phosphate dehydrogenase [NAD(+)], cytoplasmic (Gpd1, Q5DTS5); 1-Acyl-sn-glycerol-3-phosphate acyltransferase epsilon (Agpat5, Q9D1E8); 1-acyl-sn-glycerol-3-phosphate acyltransferase epsilon (Agpat5, Q8CGN6); Phosphatidate cytidylyltransferase 2 (Cds2, Q99L43); Phosphatidate cytidylyltransferase 2 (Cds2, Q6NSU1); CDP-diacylglycerol--glycerol-3-phosphate 3-phosphatidyltransferase, mitochondrial (Pgs1, Q8BHF7); CDP-diacylglycerol--glycerol-3-phosphate 3-phosphatidyltransferase, mitochondrial (Pgs1, Q8R4R7); Phosphatidylglycerophosphatase and protein-tyrosine phosphatase 1 (Ptpmt1, Q66GT5); Phosphatidylglycerophosphatase and protein-tyrosine phosphatase 1 (Ptpmt1, Q9D622); Glycerol-3-phosphate acyltransferase; Cardiolipin synthase

Genes in the diagram:
Gpam, Crls1

Metabolites:
CDP-DG(16:0/18:1(9Z)); Coenzyme A; Cytidine monophosphate; Cytidine triphosphate; Dihydroxyacetone phosphate; Glycerol 3-phosphate; Hydrogen Ion; LysoPA(16:0/0:0); NAD; NADH; Oleoyl-CoA; PA(16:0/18:1(9Z)); PG(16:0/16:0); PGP(16:0/18:1(9Z)); Phosphate; Pyrophosphate; Water

References:
PMID 3027100, PMID 3755721, PMID 3015943, PMID 1721057, PMID 16682971, PMID 16141072